One subsystem of SRR9219925.asm1 (Gibbons-Lab/2021_microbiome_course_data), a genome-scale metabolic model of an organism or community that the file does not name: 202 reactions and 117 genes (part 1 of 2).
The model file names no subsystems; reactions are grouped by the subsystem or pathway that their identifiers have in BiGG, VMH, KEGG or MetaCyc, so a group may be only a fragment of its pathway.

- 1,2-Diacyl-sn-glycerol (didodecanoyl, n-C12:0) [periplasm] → 1,2-Diacyl-sn-glycerol (didodecanoyl, n-C12:0) [cytosol]. 1,2 diacylglycerol transport via flipping (periplasm to cytoplasm, n-C12:0), no gene assigned. MetaNetX MNXR94675.
- 1,2-Diacyl-sn-glycerol (ditetradecanoyl, n-C14:0) [periplasm] → 1,2-Diacyl-sn-glycerol (ditetradecanoyl, n-C14:0) [cytosol]. 1,2 diacylglycerol transport via flipping (periplasm to cytoplasm, n-C14:0), no gene assigned. MetaNetX MNXR94676.
- 1,2-Diacyl-sn-glycerol (ditetradec-7-enoyl, n-C14:1) [periplasm] → 1,2-Diacyl-sn-glycerol (ditetradec-7-enoyl, n-C14:1) [cytosol]. 1,2 diacylglycerol transport via flipping (periplasm to cytoplasm, n-C14:1), no gene assigned. MetaNetX MNXR94677.
- 1,2-Diacyl-sn-glycerol (dihexadecanoyl, n-C16:0) [periplasm] → 1,2-Diacyl-sn-glycerol (dihexadecanoyl, n-C16:0) [cytosol]. 1,2 diacylglycerol transport via flipping (periplasm to cytoplasm, n-C16:0), no gene assigned. MetaNetX MNXR94678.
- 1,2-Diacyl-sn-glycerol (dihexadec-9-enoyl, n-C16:1) [periplasm] → 1,2-Diacyl-sn-glycerol (dihexadec-9-enoyl, n-C16:1) [cytosol]. 1,2 diacylglycerol transport via flipping (periplasm to cytoplasm, n-C16:1), no gene assigned. MetaNetX MNXR94679.
- 1,2-Diacyl-sn-glycerol (dioctadecanoyl, n-C18:0) [periplasm] → 1,2-Diacyl-sn-glycerol (dioctadecanoyl, n-C18:0) [cytosol]. 1,2 diacylglycerol transport via flipping (periplasm to cytoplasm, n-C18:0), no gene assigned. MetaNetX MNXR94680.
- 1,2-Diacyl-sn-glycerol (dioctadec-11-enoyl, n-C18:1) [periplasm] → 1,2-Diacyl-sn-glycerol (dioctadec-11-enoyl, n-C18:1) [cytosol]. 1,2 diacylglycerol transport via flipping (periplasm to cytoplasm, n-C18:1), no gene assigned. MetaNetX MNXR94681.
- 2,5-diketo-D-gluconate [periplasm] + H+ [periplasm] → 2,5-diketo-D-gluconate [cytosol] + H+ [cytosol]. 2 5 diketo D gluconate transport via proton symport  reversible  periplasm, no gene assigned.
- 2-tetradec-7-enoyl-sn-glycerol 3-phosphate [periplasm] → 2-tetradec-7-enoyl-sn-glycerol 3-phosphate [cytosol]. 2-Acyl-sn-glycero-3-phosphatidate (n-C14:1) transporter via facilitated diffusion (periplasm), no gene assigned. MetaNetX MNXR94745.
- 2-hexadec-9-enoyl-sn-glycerol 3-phosphate [periplasm] → 2-hexadec-9-enoyl-sn-glycerol 3-phosphate [cytosol]. 2-Acyl-sn-glycero-3-phosphatidate (n-C16:1) transporter via facilitated diffusion (periplasm), no gene assigned. MetaNetX MNXR94747.
- 2-Acyl-sn-glycero-3-phosphoethanolamine (n-C12:0) [periplasm] → 2-Acyl-sn-glycero-3-phosphoethanolamine (n-C12:0) [cytosol]. 2-Acyl-sn-glycero-3-phosphoethanolamine (n-C12:0) transporter via facilitated diffusion (periplasm), no gene assigned. MetaNetX MNXR94750.
- 2-Acyl-sn-glycero-3-phosphoethanolamine (n-C14:0) [periplasm] → 2-Acyl-sn-glycero-3-phosphoethanolamine (n-C14:0) [cytosol]. 2-Acyl-sn-glycero-3-phosphoethanolamine (n-C14:0) transporter via facilitated diffusion (periplasm), no gene assigned. MetaNetX MNXR94751.
- 2-Acyl-sn-glycero-3-phosphoethanolamine (n-C14:1) [periplasm] → 2-Acyl-sn-glycero-3-phosphoethanolamine (n-C14:1) [cytosol]. 2-Acyl-sn-glycero-3-phosphoethanolamine (n-C14:1) transporter via facilitated diffusion (periplasm), no gene assigned. MetaNetX MNXR94752.
- 2-Acyl-sn-glycero-3-phosphoethanolamine (n-C16:0) [periplasm] → 2-Acyl-sn-glycero-3-phosphoethanolamine (n-C16:0) [cytosol]. 2-Acyl-sn-glycero-3-phosphoethanolamine (n-C16:0) transporter via facilitated diffusion (periplasm), no gene assigned. MetaNetX MNXR94753.
- 2-Acyl-sn-glycero-3-phosphoethanolamine (n-C16:1) [periplasm] → 2-Acyl-sn-glycero-3-phosphoethanolamine (n-C16:1) [cytosol]. 2-Acyl-sn-glycero-3-phosphoethanolamine (n-C16:1) transporter via facilitated diffusion (periplasm), no gene assigned. MetaNetX MNXR94754.
- 2-Acyl-sn-glycero-3-phosphoethanolamine (n-C18:0) [periplasm] → 2-Acyl-sn-glycero-3-phosphoethanolamine (n-C18:0) [cytosol]. 2-Acyl-sn-glycero-3-phosphoethanolamine (n-C18:0) transporter via facilitated diffusion (periplasm), no gene assigned. MetaNetX MNXR94755.
- 2-Acyl-sn-glycero-3-phosphoethanolamine (n-C18:1) [periplasm] → 2-Acyl-sn-glycero-3-phosphoethanolamine (n-C18:1) [cytosol]. 2-Acyl-sn-glycero-3-phosphoethanolamine (n-C18:1) transporter via facilitated diffusion (periplasm), no gene assigned. MetaNetX MNXR94756.
- 2-Acyl-sn-glycero-3-phosphoglycerol (n-C12:0) [periplasm] → 2-Acyl-sn-glycero-3-phosphoglycerol (n-C12:0) [cytosol]. 2-Acyl-sn-glycero-3-phosphoglycerol (n-C12:0) transporter via facilitated diffusion (periplasm), no gene assigned. MetaNetX MNXR94764.
- 2-Acyl-sn-glycero-3-phosphoglycerol (n-C14:1) [periplasm] → 2-Acyl-sn-glycero-3-phosphoglycerol (n-C14:1) [cytosol]. 2-Acyl-sn-glycero-3-phosphoglycerol (n-C14:1) transporter via facilitated diffusion (periplasm), no gene assigned. MetaNetX MNXR94766.
- 2-Acyl-sn-glycero-3-phosphoglycerol (n-C16:1) [periplasm] → 2-Acyl-sn-glycero-3-phosphoglycerol (n-C16:1) [cytosol]. 2-Acyl-sn-glycero-3-phosphoglycerol (n-C16:1) transporter via facilitated diffusion (periplasm), no gene assigned. MetaNetX MNXR94768.
- 2-Dehydro-D-gluconate [periplasm] + H+ [periplasm] → 2-Dehydro-D-gluconate [cytosol] + H+ [cytosol]. 2 ketogluconate transporter, no gene assigned. MetaNetX MNXR94790.
- 3-Methylbutanoic acid [periplasm] + H+ [periplasm] → 3-Methylbutanoic acid [cytosol] + H+ [cytosol]. H+/Isovalerate symport (periplasm), encoded by k141_771_19. MetaNetX MNXR94916.
- 3-Methylbutanoic acid [periplasm] + Sodium [periplasm] → 3-Methylbutanoic acid [cytosol] + Sodium [cytosol]. Na+/Isovalerate symport (periplasm), encoded by k141_771_19. MetaNetX MNXR94917.
- 5-Dehydro-D-gluconate [periplasm] + H+ [periplasm] → 5-Dehydro-D-gluconate [cytosol] + H+ [cytosol]. 5-Dehydro-D-gluconate transport via proton symport, reversible (periplasm), encoded by k141_74_23. Rhea 28819, 28820; MetaNetX MNXR95066.
- N-Acetyl-D-glucosamine [periplasm] + Phosphoenolpyruvate [cytosol] → N-Acetyl-D-glucosamine 6-phosphate [cytosol] + Pyruvate [cytosol]. N-Acetyl-D-glucosamine transport via PEP:Pyr PTS  (periplasm), encoded by k141_223_71 or k141_582_72 or (k141_223_71 and k141_582_72). MetaNetX MNXR95253.
- Acetate [periplasm] + H+ [periplasm] → Acetate [cytosol] + H+ [cytosol]. Acetate reversible transport via proton symport (periplasm), encoded by k141_771_19. MetaNetX MNXR95429.
- Acetate [periplasm] + Sodium [periplasm] → Acetate [cytosol] + Sodium [cytosol]. Na+/Acetate symport (periplasm), encoded by k141_771_19. MetaNetX MNXR95430.
- Acetate [periplasm] + 2 H+ [periplasm] → Acetate [cytosol] + 2 H+ [cytosol]. Acetate transport in via proton symport, encoded by k141_751_5.
- Adenine [periplasm] + H+ [periplasm] → Adenine [cytosol] + H+ [cytosol]. Adenine transport via proton symport (reversible) (periplasm), encoded by k141_111_3 or k141_481_3. Rhea 28719, 28720; MetaNetX MNXR95446.
- 2-Aminoethylphosphonate [periplasm] + ATP [cytosol] + H2O [cytosol] → 2-Aminoethylphosphonate [cytosol] + ADP [cytosol] + H+ [cytosol] + Phosphate [cytosol]. AEP transport via ABC system periplasm, encoded by k141_231_8 or k141_553_21. Rhea 32775, 32776; MetaNetX MNXR95498.
- D-Alanyl-D-alanine [periplasm] + ATP [cytosol] + H2O [cytosol] → ADP [cytosol] + D-Alanyl-D-alanine [cytosol] + H+ [cytosol] + Phosphate [cytosol]. D-alanyl-D-alanine (DalaDala) transport via ABC system (periplasm), encoded by (k141_227_132 and k141_227_133 and k141_508_14) or (k141_227_131 and k141_227_132 and k141_227_133 and k141_227_134) or (k141_227_131 and k141_227_132 and k141_227_133 and k141_508_14) or (k141_227_131 and k141_227_132 and k141_227_133 and k141_508_15) or (k141_227_130 and k141_227_131 and k141_227_132 and k141_227_133 and k141_227_134). MetaNetX MNXR95677.
- L-Alanine [periplasm] + ATP [cytosol] + H2O [cytosol] → ADP [cytosol] + L-Alanine [cytosol] + H+ [cytosol] + Phosphate [cytosol]. L-alanine transport via ABC system (periplasm), encoded by (k141_141_50 and k141_141_51 and k141_141_52) or (k141_141_49 and k141_141_50 and k141_141_51 and k141_141_52). MetaNetX MNXR95703.
- L-Alanine [periplasm] + Sodium [periplasm] → L-Alanine [cytosol] + Sodium [cytosol]. L-alanine transport in via sodium symport (periplasm), encoded by k141_98_3. Rhea 29283, 29284; MetaNetX MNXR95692.
- D-Allose [periplasm] + ATP [cytosol] + H2O [cytosol] → ADP [cytosol] + D-Allose [cytosol] + H+ [cytosol] + Phosphate [cytosol]. D-allose transport via ABC system (periplasm), encoded by k141_227_26 and k141_98_13. MetaNetX MNXR95775.
- Arbutin [periplasm] + Phosphoenolpyruvate [cytosol] → Arbutin 6-phosphate [cytosol] + Pyruvate [cytosol]. Arbutin transport via PEP:Pyr PTS (periplasm), encoded by k141_582_72 or (k141_32_15 and k141_582_72) or (k141_457_45 and k141_582_72). Rhea 34943, 34944; MetaNetX MNXR95932.
- L-Arabinose [periplasm] + ATP [cytosol] + H2O [cytosol] → ADP [cytosol] + L-Arabinose [cytosol] + H+ [cytosol] + Phosphate [cytosol]. L-arabinose transport via ABC system (periplasm) (EC 3.6.3.17), encoded by (k141_227_18 and k141_351_35) or (k141_227_19 and k141_98_12). MetaNetX MNXR95935.
- L-Arginine [periplasm] + ATP [cytosol] + H2O [cytosol] → ADP [cytosol] + L-Arginine [cytosol] + H+ [cytosol] + Phosphate [cytosol]. L-arginine transport via ABC system (periplasm) (EC 3.6.3.21), encoded by k141_225_5 or k141_308_17 or (k141_141_10 and k141_141_9) or (k141_141_8 and k141_308_17) or (k141_141_9 and k141_225_7) or (k141_225_5 and k141_32_11) or (k141_225_6 and k141_308_16) or (k141_308_17 and k141_32_11) or (k141_18_9 and k141_225_6 and k141_308_16) or (k141_225_6 and k141_29_6 and k141_308_16). Rhea 29879, 29880; MetaNetX MNXR95952.
- Arsenite [cytosol] + Sodium [periplasm] → Arsenite [periplasm] + Sodium [cytosol]. Arsenite transporter via sodium antiport (periplasm), encoded by k141_149_94. MetaNetX MNXR96071.
- L-Aspartate [periplasm] + ATP [cytosol] + H2O [cytosol] → ADP [cytosol] + L-Aspartate [cytosol] + H+ [cytosol] + Phosphate [cytosol]. L-aspartate transport via ABC system (periplasm) (EC 3.6.3.21), encoded by k141_141_9 or (k141_141_10 and k141_141_9) or (k141_141_9 and k141_225_7) or (k141_141_10 and k141_141_9 and k141_308_17). Rhea 29039, 29040; MetaNetX MNXR96103.
- L-Aspartate [periplasm] + 2 H+ [periplasm] → L-Aspartate [cytosol] + 2 H+ [cytosol]. Aspartate transport via proton symport (2 H) (periplasm), encoded by k141_751_5. Rhea 29287, 29288; MetaNetX MNXR96104.
- ATP [cytosol] + H2O [cytosol] + Bicarbonate [periplasm] → ADP [cytosol] + H+ [cytosol] + Bicarbonate [cytosol] + Phosphate [cytosol]. Bicarbonate transport via ABC system (periplasm), encoded by k141_97_21. MetaNetX MNXR96227.
- Butyrate (n-C4:0) [periplasm] + H+ [periplasm] → Butyrate (n-C4:0) [cytosol] + H+ [cytosol]. Butyrate transport via proton symport, reversible (periplasm), encoded by k141_771_19. MetaNetX MNXR96353.
- Butyrate (n-C4:0) [periplasm] + Sodium [periplasm] → Butyrate (n-C4:0) [cytosol] + Sodium [cytosol]. Butyrate transport via sodium symport (periplasm), encoded by k141_771_19. MetaNetX MNXR96354.
- Benzyl alcohol [periplasm] + H+ [periplasm] → Benzyl alcohol [cytosol] + H+ [cytosol]. Benzyl alcohol transport in via proton symport (periplasm), no gene assigned. MetaNetX MNXR96360.
- Benzoate [periplasm] + 2 H+ [periplasm] → Benzoate [cytosol] + 2 H+ [cytosol]. Benzoate transport in via proton symport  2H, encoded by k141_751_5.
- ATP [cytosol] + Calcium [periplasm] + H2O [cytosol] → ADP [cytosol] + Calcium [cytosol] + H+ [cytosol] + Phosphate [cytosol]. Calcium transport via ABC system (periplasm) (EC 3.6.3.8), encoded by k141_276_15. Rhea 18105, 18106; MetaNetX MNXR96434.
- 1,5-Diaminopentane [cytosol] + H+ [periplasm] + L-Lysine [periplasm] → 1,5-Diaminopentane [periplasm] + H+ [cytosol] + L-Lysine [cytosol]. Lysine/Cadaverine antiporter (periplasm), no gene assigned. MetaNetX MNXR96445.
- Cadmium [cytosol] + H+ [periplasm] + Potassium [periplasm] → Cadmium [periplasm] + H+ [cytosol] + Potassium [cytosol]. Cadmium (Cd+2) transport out via proton antiport (periplasm), encoded by k141_475_12. MetaNetX MNXR96498.
- Cellobiose [extracellular space] + Phosphoenolpyruvate [cytosol] → 6-Phospho-beta-D-glucosyl-(1,4)-D-glucose [cytosol] + Pyruvate [cytosol]. Cellobiose transport via PEPPyr PTS, encoded by k141_582_72 or (k141_29_52 and k141_582_72) or (k141_32_18 and k141_582_72) or (k141_29_52 and k141_32_17 and k141_582_72) or (k141_32_16 and k141_32_17 and k141_582_72) or (k141_29_52 and k141_32_16 and k141_32_17 and k141_582_72) or (k141_29_52 and k141_32_17 and k141_32_18 and k141_582_72). MetaNetX MNXR96586.
- ATP [cytosol] + Cys Gly [periplasm] + H2O [cytosol] → ADP [cytosol] + Cys Gly [cytosol] + H+ [cytosol] + Phosphate [cytosol]. L-Cysteinylglycine (Cys-Gly) transport via ABC system (periplasm), encoded by (k141_227_131 and k141_227_132 and k141_227_133 and k141_227_134) or (k141_227_130 and k141_227_131 and k141_227_132 and k141_227_133 and k141_227_134). MetaNetX MNXR96656.
- N,N'-diacetylchitobiose [periplasm] + Phosphoenolpyruvate [cytosol] → Diacetylchitobiose-6-phosphate [cytosol] + Pyruvate [cytosol]. Chitobiose transport via PEP:Pyr PTS (periplasm), encoded by k141_582_72 or (k141_32_16 and k141_32_17 and k141_582_72). MetaNetX MNXR138170.
- Chloramphenicol [periplasm] → Chloramphenicol [cytosol]. Chloramphenicol transport via diffusion  periplasm to cytosol, no gene assigned.
- CO2 [periplasm] ⇌ CO2 [cytosol]. CO2 transporter via diffusion (periplasm), spontaneous (no gene). MetaNetX MNXR96810.
- Co2+ [cytosol] + H+ [periplasm] + Potassium [periplasm] → Co2+ [periplasm] + H+ [cytosol] + Potassium [cytosol]. Cobalt transport out via proton antiporter (periplasm), encoded by k141_475_12. MetaNetX MNXR96822.
- ATP [cytosol] + L-Carnitine [periplasm] + H2O [cytosol] → ADP [cytosol] + L-Carnitine [cytosol] + H+ [cytosol] + Phosphate [cytosol]. L-carnitine transport via ABC system (periplasm), encoded by k141_149_87 or k141_227_141 or k141_730_12. Rhea 38719, 38720; MetaNetX MNXR96905.
- Creatinine [periplasm] + H+ [periplasm] → Creatinine [cytosol] + H+ [cytosol]. Cretinine transport via proton symport  reversible  periplasm, no gene assigned.
- ATP [cytosol] + Copper [periplasm] + H2O [cytosol] → ADP [cytosol] + Copper [cytosol] + H+ [cytosol] + Phosphate [cytosol]. Copper transport via ABC system (periplasm) (EC 3.6.3.4), encoded by k141_730_12 or k141_77_33. Rhea 10376, 10377; MetaNetX MNXR96952.
- Carbon monoxide [periplasm] ⇌ Carbon monoxide [cytosol]. Co transport via diffusion (periplasm to cytosol), spontaneous (no gene). MetaNetX MNXR96863.
- D-Alanine [periplasm] + ATP [cytosol] + H2O [cytosol] → ADP [cytosol] + D-Alanine [cytosol] + H+ [cytosol] + Phosphate [cytosol]. D-alanine transport via ABC peptide transporter, encoded by k141_141_49 and k141_141_50 and k141_141_51 and k141_141_52.
- D Arabinose [periplasm] + ATP [cytosol] + H2O [cytosol] → ADP [cytosol] + D Arabinose [cytosol] + H+ [cytosol] + Phosphate [cytosol]. D-arabinose transport via ABC system (periplasm), encoded by k141_227_18 and k141_351_35. MetaNetX MNXR95934.
- 1-deoxy-D-xylulose [periplasm] + H+ [periplasm] → 1-deoxy-D-xylulose [cytosol] + H+ [cytosol]. 1-deoxy-d-xyluose transport, no gene assigned. MetaNetX MNXR97834.
- ATP [cytosol] + Butyrate (n-C4:0) [periplasm] + CoA [cytosol] + H+ [periplasm] → AMP [cytosol] + Butanoyl-CoA [cytosol] + H+ [cytosol] + Diphosphate [cytosol]. Fatty-acid--CoA ligase (butanoate transport via vectoral Co-A coupling), encoded by k141_541_3. MetaNetX MNXR99201.
- 3-Methylbutanoic acid [periplasm] + ATP [cytosol] + CoA [cytosol] + H+ [periplasm] → AMP [cytosol] + H+ [cytosol] + Isovaleryl-CoA [cytosol] + Diphosphate [cytosol]. Fatty-acid--CoA ligase (isovalerate transport via vectoral Co-A coupling), encoded by k141_541_3. MetaNetX MNXR99202.
- Iron (Fe3+) [periplasm] + GTP [cytosol] + H2O [cytosol] → Iron (Fe3+) [cytosol] + GDP [cytosol] + H+ [cytosol] + Phosphate [cytosol]. Iron (III) transport via ABC system (GTP) (periplasm), encoded by k141_608_21. MetaNetX MNXR99513.
- ATP [cytosol] + Enterochelin [cytosol] + H2O [cytosol] → ADP [cytosol] + Enterochelin [periplasm] + H+ [cytosol] + Phosphate [cytosol]. Enterochelin transport2 via ABC system periplasm, encoded by k141_239_32. MetaNetX MNXR99542.
- D-Fructose [periplasm] + Phosphoenolpyruvate [cytosol] → D-Fructose 6-phosphate [cytosol] + Pyruvate [cytosol]. Fructose transport via PEP:Pyr PTS (f6p generating) (periplasm), encoded by k141_582_72. MetaNetX MNXR99662.
- D-Fructose [periplasm] + Phosphoenolpyruvate [cytosol] → D-Fructose 1-phosphate [cytosol] + Pyruvate [cytosol]. D-fructose transport via PEP:Pyr PTS (periplasm), encoded by k141_277_7 or (k141_277_7 and k141_582_72) or (k141_277_6 and k141_277_7 and k141_582_72). MetaNetX MNXR99661.
- Fumarate [periplasm] + 2 H+ [periplasm] → Fumarate [cytosol] + 2 H+ [cytosol]. Fumarate transport via proton symport (2 H) (periplasm), encoded by k141_751_5. Rhea 29331, 29332; MetaNetX MNXR99711.
- ATP [cytosol] + Sn-Glycero-3-phosphocholine [periplasm] + H2O [cytosol] → ADP [cytosol] + Sn-Glycero-3-phosphocholine [cytosol] + H+ [cytosol] + Phosphate [cytosol]. Sn-glycerol-3-phosphocholine transport via ABC system (periplasm), encoded by (k141_141_74 and k141_231_6 and k141_820_3) or (k141_229_19 and k141_231_6 and k141_820_3) or (k141_231_6 and k141_262_5 and k141_820_3). MetaNetX MNXR99873.
- ATP [cytosol] + Sn-Glycero-3-phosphoethanolamine [periplasm] + H2O [cytosol] → ADP [cytosol] + Sn-Glycero-3-phosphoethanolamine [cytosol] + H+ [cytosol] + Phosphate [cytosol]. Sn-glycerol-3-phosphoethanolamine transport via ABC system (periplasm), encoded by (k141_141_74 and k141_231_6 and k141_820_3) or (k141_229_19 and k141_231_6 and k141_820_3) or (k141_231_6 and k141_262_5 and k141_820_3). MetaNetX MNXR99883.
- ATP [cytosol] + Glycerophosphoglycerol [periplasm] + H2O [cytosol] → ADP [cytosol] + Glycerophosphoglycerol [cytosol] + H+ [cytosol] + Phosphate [cytosol]. Sn-glycerol-3-phosphoglycerol transport via ABC system (periplasm), encoded by (k141_141_74 and k141_231_6 and k141_820_3) or (k141_229_19 and k141_231_6 and k141_820_3) or (k141_231_6 and k141_262_5 and k141_820_3). MetaNetX MNXR99885.
- ATP [cytosol] + Sn-Glycero-3-phospho-1-inositol [periplasm] + H2O [cytosol] → ADP [cytosol] + Sn-Glycero-3-phospho-1-inositol [cytosol] + H+ [cytosol] + Phosphate [cytosol]. Sn-glycerol-3-phosphoethanolamine transport via ABC system (periplasm), encoded by (k141_141_74 and k141_231_6 and k141_820_3) or (k141_229_19 and k141_231_6 and k141_820_3) or (k141_231_6 and k141_262_5 and k141_820_3). MetaNetX MNXR99887.
- ATP [cytosol] + Glycerophosphoserine [periplasm] + H2O [cytosol] → ADP [cytosol] + Glycerophosphoserine [cytosol] + H+ [cytosol] + Phosphate [cytosol]. Sn-glycerol-3-phosphoserine transport via ABC system (periplasm), encoded by (k141_141_74 and k141_231_6 and k141_820_3) or (k141_229_19 and k141_231_6 and k141_820_3) or (k141_231_6 and k141_262_5 and k141_820_3). MetaNetX MNXR99892.
- ATP [cytosol] + D-Galactose [periplasm] + H2O [cytosol] → ADP [cytosol] + D-Galactose [cytosol] + H+ [cytosol] + Phosphate [cytosol]. D-galactose transport via ABC system (periplasm) (EC 3.6.3.17), encoded by (k141_351_22 and k141_351_35) or (k141_351_35 and k141_98_12) or (k141_227_49 and k141_227_51 and k141_227_52) or (k141_227_49 and k141_227_50 and k141_227_51 and k141_227_52). MetaNetX MNXR100023.
- D-Gluconate [periplasm] + H+ [periplasm] → D-Gluconate [cytosol] + H+ [cytosol]. D-gluconate transport via proton symport, reversible (periplasm), encoded by k141_74_23. Rhea 28831, 28832; MetaNetX MNXR100209.
- D-Glucuronate [periplasm] + H+ [periplasm] → D-Glucuronate [cytosol] + H+ [cytosol]. D-glucuronate transport via proton symport, reversible (periplasm), encoded by k141_825_5. Rhea 28955, 28956; MetaNetX MNXR100234.
- ATP [cytosol] + D-Glucose [periplasm] + H2O [cytosol] → ADP [cytosol] + D-Glucose [cytosol] + H+ [cytosol] + Phosphate [cytosol]. D-glucose transport via ABC system (periplasm) (EC 3.6.3.17), encoded by (k141_351_22 and k141_351_35) or (k141_351_35 and k141_98_12) or (k141_231_6 and k141_716_19 and k141_854_16). MetaNetX MNXR100236.
- D-Glucose [periplasm] + Phosphoenolpyruvate [cytosol] → D-Glucose 6-phosphate [cytosol] + Pyruvate [cytosol]. D-glucose transport via PEP:Pyr PTS (periplasm), encoded by k141_223_71 or k141_582_72 or (k141_223_71 and k141_582_72). MetaNetX MNXR100237.
- ATP [cytosol] + L-Glutamine [periplasm] + H2O [cytosol] → ADP [cytosol] + L-Glutamine [cytosol] + H+ [cytosol] + Phosphate [cytosol]. L-glutamine transport via ABC system (periplasm) (EC 3.6.3.21), encoded by (k141_141_10 and k141_141_8) or (k141_141_10 and k141_141_9). Rhea 29895, 29896; MetaNetX MNXR100258.
- ATP [cytosol] + L-Glutamate [periplasm] + H2O [cytosol] → ADP [cytosol] + L-Glutamate [cytosol] + H+ [cytosol] + Phosphate [cytosol]. L-glutamate transport via ABC system (periplasm) (EC 3.6.3.21), encoded by k141_141_9 or (k141_141_10 and k141_141_9) or (k141_141_9 and k141_225_7) or (k141_141_10 and k141_141_9 and k141_308_17). Rhea 29035, 29036; MetaNetX MNXR100299.
- L-Glutamate [periplasm] + H+ [periplasm] → L-Glutamate [cytosol] + H+ [cytosol]. L-glutamate transport via proton symport, reversible (periplasm), encoded by k141_825_5. MetaNetX MNXR100300.
- L-Glutamate [periplasm] + Sodium [periplasm] → L-Glutamate [cytosol] + Sodium [cytosol]. Na+/glutamate symport (periplasm), encoded by k141_825_5. Rhea 29031, 29032; MetaNetX MNXR100285.
- ATP [cytosol] + Glycerol 2-phosphate [periplasm] + H2O [cytosol] → ADP [cytosol] + Glycerol 2-phosphate [cytosol] + H+ [cytosol] + Phosphate [cytosol]. Sn-Glycerol 2-phosphate transport via ABC system (periplasm), encoded by k141_231_6 and k141_262_5 and k141_820_3. Rhea 34759, 34760; MetaNetX MNXR100318.
- ATP [cytosol] + Glycerol 3-phosphate [periplasm] + H2O [cytosol] → ADP [cytosol] + Glycerol 3-phosphate [cytosol] + H+ [cytosol] + Phosphate [cytosol]. Sn-Glycerol 3-phosphate transport via ABC system (periplasm) (EC 3.6.3.20), encoded by (k141_141_74 and k141_231_6 and k141_820_3) or (k141_229_19 and k141_231_6 and k141_820_3) or (k141_231_6 and k141_262_5 and k141_820_3). Rhea 21668, 21669; MetaNetX MNXR100320.
- Glycerol [cytosol] ⇌ Glycerol [periplasm]. Glycerol transport via channel (periplasm), spontaneous (no gene). Rhea 29675, 29676; MetaNetX MNXR100343.
- Guanine [periplasm] + H+ [periplasm] → Guanine [cytosol] + H+ [cytosol]. Guanine transport in via proton symport (periplasm), encoded by k141_111_3 or k141_239_34 or k141_481_3. MetaNetX MNXR100466.
- Guanine [periplasm] ⇌ Guanine [cytosol]. Guanine transport via diffusion (periplasm), encoded by k141_239_34 or k141_481_3. MetaNetX MNXR100465.
- H2O [periplasm] ⇌ H2O [cytosol]. H2O transport via diffusion (periplasm), spontaneous (no gene). Rhea 29667, 29668; MetaNetX MNXR98641.
- Hydrogen [periplasm] ⇌ Hydrogen [cytosol]. Hydrogen transport diffusion (periplasm), encoded by (k141_481_38 and k141_608_35) (can also be spontaneous). MetaNetX MNXR100495.
- Mercury charged 2 [periplasm] → Mercury charged 2 [cytosol]. Mercury  Hg2  transport via diffusion  periplasm to cytoplasm, no gene assigned.
- ATP [cytosol] + H2O [cytosol] + L-Histidine [periplasm] → ADP [cytosol] + H+ [cytosol] + L-Histidine [cytosol] + Phosphate [cytosol]. L-histidine transport via ABC system (periplasm) (EC 3.6.3.21), encoded by k141_308_16 or (k141_141_9 and k141_225_7) or (k141_225_6 and k141_308_16) or (k141_141_50 and k141_141_51 and k141_141_52) or (k141_18_9 and k141_225_6 and k141_308_16) or (k141_225_6 and k141_29_6 and k141_308_16). Rhea 29891, 29892; MetaNetX MNXR100644.
- ATP [cytosol] + H2O [cytosol] + Potassium [periplasm] → ADP [cytosol] + H+ [periplasm] + Potassium [cytosol] + Phosphate [cytosol]. H+/K+ gastric/non-gastric P-ATPase and ABC ATPase (periplasm) (EC 3.6.3.10, 3.6.3.12), encoded by k141_608_17. Rhea 16777, 16778; MetaNetX MNXR100657.
- H+ [periplasm] + Hypoxanthine [periplasm] → H+ [cytosol] + Hypoxanthine [cytosol]. Hypoxanthine transport in via proton symport (periplasm), encoded by k141_481_3. MetaNetX MNXR100748.
- Hypoxanthine [periplasm] ⇌ Hypoxanthine [cytosol]. Hypoxanthine transport (periplasm), encoded by k141_481_3. MetaNetX MNXR100749.
- H+ [periplasm] + L-Idonate [periplasm] → H+ [cytosol] + L-Idonate [cytosol]. L-idonate transport via proton symport, reversible (periplasm) (EC 3.6.3), encoded by k141_74_23. Rhea 29571, 29572; MetaNetX MNXR100803.
- ATP [cytosol] + H2O [cytosol] + L-Isoleucine [periplasm] → ADP [cytosol] + H+ [cytosol] + L-Isoleucine [cytosol] + Phosphate [cytosol]. L-isoleucine transport via ABC system (periplasm), encoded by (k141_141_9 and k141_225_7) or (k141_141_50 and k141_141_51 and k141_141_52) or (k141_141_49 and k141_141_50 and k141_141_51 and k141_141_52). Rhea 29819, 29820; MetaNetX MNXR100821.
- ATP [cytosol] + H2O [cytosol] + L-Leucine [periplasm] → ADP [cytosol] + H+ [cytosol] + L-Leucine [cytosol] + Phosphate [cytosol]. L-leucine transport via ABC system (periplasm), encoded by (k141_141_9 and k141_225_7) or (k141_141_50 and k141_141_51 and k141_141_52) or (k141_141_49 and k141_141_50 and k141_141_51 and k141_141_52). Rhea 29807, 29808; MetaNetX MNXR101054.
- ATP [cytosol] + H2O [cytosol] + L-Lysine [periplasm] → ADP [cytosol] + H+ [cytosol] + L-Lysine [cytosol] + Phosphate [cytosol]. L-lysine transport via ABC system (periplasm) (EC 3.6.3.21), encoded by (k141_141_10 and k141_141_9) or (k141_141_8 and k141_308_17) or (k141_225_6 and k141_308_16) or (k141_225_7 and k141_308_17) or (k141_18_9 and k141_225_6 and k141_308_16) or (k141_225_6 and k141_29_6 and k141_308_16) or (k141_141_8 and k141_225_5 and k141_225_6 and k141_308_18). Rhea 29887, 29888; MetaNetX MNXR101265.
- 2 H+ [periplasm] + D-Malate [periplasm] → 2 H+ [cytosol] + D-Malate [cytosol]. D-Malate transport via proton symport (2 H) (periplasm), encoded by k141_751_5. Rhea 28715, 28716; MetaNetX MNXR101340.
- ATP [cytosol] + H2O [cytosol] + Maltohexaose [periplasm] → ADP [cytosol] + H+ [cytosol] + Maltohexaose [cytosol] + Phosphate [cytosol]. Maltohexaose transport via ABC system (periplasm), encoded by (k141_229_18 and k141_229_19 and k141_231_6) or (k141_229_19 and k141_231_6 and k141_411_12). MetaNetX MNXR101353.
- ATP [cytosol] + H2O [cytosol] + Maltose [periplasm] → ADP [cytosol] + H+ [cytosol] + Maltose [cytosol] + Phosphate [cytosol]. Maltose transport via ABC system (periplasm) (EC 3.6.3.19), encoded by (k141_229_18 and k141_229_19 and k141_231_6) or (k141_229_19 and k141_231_6 and k141_411_12). Rhea 22132, 22133; MetaNetX MNXR101362.

Subsystem: Transport, Inner Membrane